Cardiolipin Biosynthesis CL(20:4(5Z,8Z,11Z,14Z)/18:2(9Z,12Z)/18:2(9Z,12Z)/22:5(4Z,7Z,10Z,13Z,16Z)) (SMP0704265)

Organism: Rattus norvegicus
Category: Metabolite Pathway / Metabolic

Description
Cardiolipin (CL) is an important component of the inner mitochondrial membrane where it constitutes about 20% of the total lipid composition. It is essential for the optimal function of numerous enzymes that are involved in mitochondrial energy metabolism (Wikipedia). Cardiolipin biosynthesis occurs mainly in the mitochondria, but there also exists an alternative synthesis route for CDP-diacylglycerol that takes place in the endoplasmic reticulum. This second route may supplement this pathway. All membrane-localized enzymes are coloured dark green in the image. First, dihydroxyacetone phosphate (or glycerone phosphate) from glycolysis is used by the cytosolic enzyme glycerol-3-phosphate dehydrogenase [NAD(+)] to synthesize sn-glycerol 3-phosphate. Second, the mitochondrial outer membrane enzyme glycerol-3-phosphate acyltransferase esterifies an acyl-group to the sn-1 position of sn-glycerol 3-phosphate to form 1-acyl-sn-glycerol 3-phosphate (lysophosphatidic acid or LPA). Third, the enzyme 1-acyl-sn-glycerol-3-phosphate acyltransferase converts LPA into phosphatidic acid (PA or 1,2-diacyl-sn-glycerol 3-phosphate) by esterifying an acyl-group to the sn-2 position of the glycerol backbone. PA is then transferred to the inner mitochondrial membrane to continue cardiolipin synthesis. Fourth, magnesium-dependent phosphatidate cytidylyltransferase catalyzes the conversion of PA into CDP-diacylglycerol. Fifth, CDP-diacylglycerol--glycerol-3-phosphate 3-phosphatidyltransferase synthesizes phosphatidylglycerophosphate (PGP). Sixth, phosphatidylglycerophosphatase and protein-tyrosine phosphatase dephosphorylates PGP to form phosphatidylglycerol (PG). Last, cardiolipin synthase catalyzes the synthesis of cardiolipin by transferring a phosphatidyl group from a second CDP-diacylglycerol to PG. It requires a divalent metal cation cofactor.

References
PMID 15057822, PMID 22673903, PMID 15489334, PMID 15632090